One subsystem of Lactobacillus plantarum strain Lp90 (Tjmoutinho/Lactobacillus), a genome-scale metabolic model of Lactiplantibacillus plantarum: 7 reactions and 8 genes.
The model file names no subsystems; reactions are grouped by the subsystem or pathway that their identifiers have in BiGG, VMH, KEGG or MetaCyc, so a group may be only a fragment of its pathway.

1. dTTP:alpha-D-glucose-1-phosphate thymidylyltransferase, EC 2.7.7.24
   Glucose-1-phosphate + TTP ⇌ PPi + dTDPglucose  (cytosol)
   Genes: 1590_._142_._peg_._1118

2. dTDPglucose 4,6-hydro-lyase, EC 4.2.1.46
   dTDPglucose → H2O + dTDP-4-oxo-6-deoxy-D-glucose  (cytosol)
   Genes: 1590_._142_._peg_._1120

3. dTDP-4-dehydro-6-deoxy-D-glucose 3,5-epimerase, EC 5.1.3.13
   dTDP-4-oxo-6-deoxy-D-glucose ⇌ dTDP-4-oxo-L-rhamnose  (cytosol)
   Genes: 1590_._142_._peg_._1119

4. dTDP-6-deoxy-L-mannose:NADP+ 4-oxidoreductase, EC 1.1.1.133
   NADP + dTDP-rhamnose ⇌ NADPH + H+ + dTDP-4-oxo-L-rhamnose  (cytosol)
   Genes: 1590_._142_._peg_._1121 or 1590_._142_._peg_._1121

5. 1D-myo-Inositol 3-phosphate phosphohydrolase, EC 3.1.3.25
   H2O + Inositol 3-phosphate → Phosphate + L-Inositol  (cytosol)
   Genes: 1590_._142_._peg_._1962

6. ATP:streptomycin 6-phosphotransferase, EC 2.7.1.72
   ATP + Streptomycin ⇌ ADP + Streptomycin 6-phosphate  (cytosol)
   Genes: 1590_._142_._peg_._1245 or 1590_._142_._peg_._932

7. ATP:D-glucose 6-phosphotransferase, EC 2.7.1.1, 2.7.1.2
   ATP + D-Glucose ⇌ ADP + H+ + D-glucose-6-phosphate  (cytosol)
   Genes: 1590_._142_._peg_._1419

Genes: 1590_._142_._peg_._1119, 1590_._142_._peg_._1120, 1590_._142_._peg_._1118, 1590_._142_._peg_._1962, 1590_._142_._peg_._1245, 1590_._142_._peg_._932, 1590_._142_._peg_._1419, 1590_._142_._peg_._1121

Subsystem: Streptomycin biosynthesis